One subsystem of Mus musculus (SchroederLabWSU/ecMMU1868-TPS), a genome-scale metabolic model of Mus musculus: 6163 reactions and 291 genes (part 8 of 33).

1138. Transport of L-Tyrosine into the cell and efflux of L-Phenylalanine out of the cell by LAT2 on the basolateral surfaces of kidney and intestine and Amino Acid-Polyamine-Organocation (APC) TCDB:2.A.3.8.1 (reversible)
   L-Phenylalanine [extracellular] + L-Tyrosine [cytoplasm] => L-Phenylalanine [cytoplasm] + L-Tyrosine [extracellular]
   Genes: Slc7a8
   MetaNetX MNXR104997

1139. Y+LAT2 Utilized transport
   Sodium [extracellular] + L-Phenylalanine [cytoplasm] + L-Valine [extracellular] => Sodium [cytoplasm] + L-Phenylalanine [extracellular] + L-Valine [cytoplasm]
   Genes: Slc7a6
   MetaNetX MNXR105775

1140. Transport of L-Valine into the cell and efflux of L-Phenylalanine out of the cell by LAT2 on the basolateral surfaces of kidney and intestine and Amino Acid-Polyamine-Organocation (APC) TCDB:2.A.3.8.1 (reversible)
   L-Phenylalanine [extracellular] + L-Valine [cytoplasm] => L-Phenylalanine [cytoplasm] + L-Valine [extracellular]
   Genes: Slc7a8
   MetaNetX MNXR105185

1141. Y+LAT2 Utilized transport
   Sodium [extracellular] + L-Phenylalanine [cytoplasm] + L-Threonine [extracellular] => Sodium [cytoplasm] + L-Phenylalanine [extracellular] + L-Threonine [cytoplasm]
   Genes: Slc7a6
   MetaNetX MNXR105787

1142. Amino Acid-Polyamine-Organocation (APC) TCDB:2.A.3.8.1 (reversible)
   L-Phenylalanine [extracellular] + L-Serine [cytoplasm] => L-Phenylalanine [cytoplasm] + L-Serine [extracellular]
   Genes: Slc7a5
   MetaNetX MNXR105541

1143. Amino Acid-Polyamine-Organocation (APC) TCDB:2.A.3.8.15
   L-Lysine [extracellular] + L-Phenylalanine [cytoplasm] => L-Lysine [cytoplasm] + L-Phenylalanine [extracellular]
   Genes: Slc7a9
   MetaNetX MNXR105909

1144. Y+LAT2 Utilized transport
   L-Lysine [cytoplasm] + Sodium [extracellular] + L-Proline [extracellular] => L-Lysine [extracellular] + Sodium [cytoplasm] + L-Proline [cytoplasm]
   Genes: Slc7a6
   MetaNetX MNXR105873

1145. Amino Acid-Polyamine-Organocation (APC) TCDB:2.A.3.8.15
   L-Lysine [extracellular] + L-Tyrosine [cytoplasm] => L-Lysine [cytoplasm] + L-Tyrosine [extracellular]
   Genes: Slc7a9
   MetaNetX MNXR105910

1146. Y+LAT2 Utilized transport
   L-Asparagine [extracellular] + L-Lysine [cytoplasm] + Sodium [extracellular] => L-Asparagine [cytoplasm] + L-Lysine [extracellular] + Sodium [cytoplasm]
   Genes: Slc7a6
   MetaNetX MNXR105878

1147. Amino Acid-Polyamine-Organocation (APC) TCDB:2.A.3.8.15
   L-Lysine [extracellular] + L-Proline [cytoplasm] => L-Lysine [cytoplasm] + L-Proline [extracellular]
   Genes: Slc7a9
   MetaNetX MNXR105913

1148. Y+LAT2 Utilized transport
   L-Lysine [cytoplasm] + Sodium [extracellular] + L-Valine [extracellular] => L-Lysine [extracellular] + Sodium [cytoplasm] + L-Valine [cytoplasm]
   Genes: Slc7a6
   MetaNetX MNXR105883

1149. Amino Acid-Polyamine-Organocation (APC) TCDB:2.A.3.8.15
   L-Lysine [extracellular] + L-Valine [cytoplasm] => L-Lysine [cytoplasm] + L-Valine [extracellular]
   Genes: Slc7a9
   MetaNetX MNXR105915

1150. Y+LAT2 Utilized transport
   L-Lysine [cytoplasm] + Sodium [extracellular] + L-Threonine [extracellular] => L-Lysine [extracellular] + Sodium [cytoplasm] + L-Threonine [cytoplasm]
   Genes: Slc7a6
   MetaNetX MNXR105888

1151. Amino Acid-Polyamine-Organocation (APC) TCDB:2.A.3.8.15
   L-Lysine [extracellular] + L-Threonine [cytoplasm] => L-Lysine [cytoplasm] + L-Threonine [extracellular]
   Genes: Slc7a9
   MetaNetX MNXR105916

1152. Transport of L-Threonine into the intestinal cells by ATB0 transporter
   Chloride [extracellular] + 2 Sodium [extracellular] + L-Threonine [extracellular] => Chloride [cytoplasm] + 2 Sodium [cytoplasm] + L-Threonine [cytoplasm]
   Genes: Slc6a14
   MetaNetX MNXR104837

1153. Amino Acid-Polyamine-Organocation (APC) TCDB:2.A.3.8.1
   L-Serine [extracellular] + L-Threonine [cytoplasm] => L-Serine [cytoplasm] + L-Threonine [extracellular]
   Genes: Slc7a5
   MetaNetX MNXR105548

1154. Amino Acid-Polyamine-Organocation (APC) TCDB:2.A.3.8.1 (reversible)
   L-Serine [cytoplasm] + L-Tryptophan [extracellular] => L-Serine [extracellular] + L-Tryptophan [cytoplasm]
   Genes: Slc7a5
   MetaNetX MNXR105540

1155. L serine reversible transport via proton symport
   H+ [extracellular] + L-Serine [extracellular] => H+ [cytoplasm] + L-Serine [cytoplasm]
   Genes: Slc36a1
   Rhea 28887, 28888; MetaNetX MNXR104352

1156. Amino Acid-Polyamine-Organocation (APC) TCDB:2.A.3.8.1 (reversible)
   L-Serine [cytoplasm] + L-Tyrosine [extracellular] => L-Serine [extracellular] + L-Tyrosine [cytoplasm]
   Genes: Slc7a5
   MetaNetX MNXR105542

1157. L-serine via sodium symport
   Sodium [extracellular] + L-Serine [extracellular] => Sodium [cytoplasm] + L-Serine [cytoplasm]
   Genes: Slc38a1
   Rhea 29575, 29576; MetaNetX MNXR104346

1158. Amino Acid-Polyamine-Organocation (APC) TCDB:2.A.3.8.1 (reversible)
   L-Proline [extracellular] + L-Serine [cytoplasm] => L-Proline [cytoplasm] + L-Serine [extracellular]
   Genes: Slc7a5
   MetaNetX MNXR105545

1159. Aspartate intake by system ASCT-1 transporter
   L-Aspartate [extracellular] + Sodium [extracellular] + L-Proline [cytoplasm] => L-Aspartate [cytoplasm] + Sodium [cytoplasm] + L-Proline [extracellular]
   Genes: Slc1a4
   MetaNetX MNXR96096

1160. Diffusion of aspartate into blood
   L-Aspartate [cytoplasm] => L-Aspartate [extracellular]
   MetaNetX MNXR96107

1161. L-aspartate transport via Na, H symport and K antiport
   L-Aspartate [extracellular] + H+ [extracellular] + Potassium [cytoplasm] + 3 Sodium [extracellular] => L-Aspartate [cytoplasm] + H+ [cytoplasm] + Potassium [extracellular] + 3 Sodium [cytoplasm]
   Genes: Slc1a6
   MetaNetX MNXR96108

1162. H+/K+ gastric/non-gastric P-ATPase and ABC ATPase, EC 3.6.3.10, 3.6.3.12
   ATP [cytoplasm] + H2O [cytoplasm] + Potassium [extracellular] => ADP [cytoplasm] + H+ [extracellular] + Potassium [cytoplasm] + Orthophosphate [cytoplasm]
   Genes: Atp4a and Atp4b
   Rhea 16777, 16778; MetaNetX MNXR100657

1163. D-aspartate transport via Na, H symport and K antiport
   D-Aspartate [extracellular] + H+ [extracellular] + Potassium [cytoplasm] + 3 Sodium [extracellular] => D-Aspartate [cytoplasm] + H+ [cytoplasm] + Potassium [extracellular] + 3 Sodium [cytoplasm]
   Genes: Slc1a6
   MetaNetX MNXR96082

1164. D-aspartate transport, extracellular
   D-Aspartate [cytoplasm] => D-Aspartate [extracellular]
   MetaNetX MNXR96081

1165. D-aspartate transport, extracellular (reversible)
   D-Aspartate [extracellular] => D-Aspartate [cytoplasm]
   MetaNetX MNXR96081

1166. D-aspartate transport via Na, H symport and K antiport
   D-Aspartate [extracellular] + H+ [extracellular] + Potassium [cytoplasm] + 3 Sodium [extracellular] => D-Aspartate [cytoplasm] + H+ [cytoplasm] + Potassium [extracellular] + 3 Sodium [cytoplasm]
   Genes: Slc1a1
   MetaNetX MNXR96082

1167. K+-Cl- cotransport
   Chloride [extracellular] + Potassium [extracellular] => Chloride [cytoplasm] + Potassium [cytoplasm]
   Genes: Slc12a7
   MetaNetX MNXR100930

1168. D-aspartate transport via Na, H symport and K antiport
   D-Aspartate [extracellular] + H+ [extracellular] + Potassium [cytoplasm] + 3 Sodium [extracellular] => D-Aspartate [cytoplasm] + H+ [cytoplasm] + Potassium [extracellular] + 3 Sodium [cytoplasm]
   Genes: Slc1a3
   MetaNetX MNXR96082

1169. K+-Cl- cotransport
   Chloride [extracellular] + Potassium [extracellular] => Chloride [cytoplasm] + Potassium [cytoplasm]
   Genes: Slc12a5
   MetaNetX MNXR100930

1170. D-aspartate transport via Na, H symport and K antiport
   D-Aspartate [extracellular] + H+ [extracellular] + Potassium [cytoplasm] + 3 Sodium [extracellular] => D-Aspartate [cytoplasm] + H+ [cytoplasm] + Potassium [extracellular] + 3 Sodium [cytoplasm]
   Genes: Slc1a2
   MetaNetX MNXR96082

1171. K+-Cl- cotransport
   Chloride [extracellular] + Potassium [extracellular] => Chloride [cytoplasm] + Potassium [cytoplasm]
   Genes: Slc12a6
   MetaNetX MNXR100930

1172. D-aspartate transport via Na, H symport and K antiport
   D-Aspartate [extracellular] + H+ [extracellular] + Potassium [cytoplasm] + 3 Sodium [extracellular] => D-Aspartate [cytoplasm] + H+ [cytoplasm] + Potassium [extracellular] + 3 Sodium [cytoplasm]
   Genes: Slc1a7
   MetaNetX MNXR96082

1173. K+-Cl- cotransport
   Chloride [extracellular] + Potassium [extracellular] => Chloride [cytoplasm] + Potassium [cytoplasm]
   Genes: Slc12a4
   MetaNetX MNXR100930

1174. L-aspartate transport via Na, H symport and K antiport
   L-Aspartate [extracellular] + H+ [extracellular] + Potassium [cytoplasm] + 3 Sodium [extracellular] => L-Aspartate [cytoplasm] + H+ [cytoplasm] + Potassium [extracellular] + 3 Sodium [cytoplasm]
   Genes: Slc1a1
   MetaNetX MNXR96108

1175. Potassium transport out via proton antiport (reversible)
   H+ [cytoplasm] + Potassium [extracellular] => H+ [extracellular] + Potassium [cytoplasm]
   Rhea 29467, 29468; MetaNetX MNXR100939

1176. L-aspartate transport via Na, H symport and K antiport
   L-Aspartate [extracellular] + H+ [extracellular] + Potassium [cytoplasm] + 3 Sodium [extracellular] => L-Aspartate [cytoplasm] + H+ [cytoplasm] + Potassium [extracellular] + 3 Sodium [cytoplasm]
   Genes: Slc1a3
   MetaNetX MNXR96108

1177. Na+/Ca2+-K+ exchange
   Calcium [extracellular] + Potassium [extracellular] + 4 Sodium [cytoplasm] => Calcium [cytoplasm] + Potassium [cytoplasm] + 4 Sodium [extracellular]
   Genes: Slc24a4
   MetaNetX MNXR101920

1178. Calcium (Ca+2) transport via diffusion (extracellular to periplasm) (reversible), EC 3.6.3.8
   Calcium [cytoplasm] => Calcium [extracellular]
   Rhea 29671, 29672; MetaNetX MNXR96436

1179. Calcium (Ca+2) transport via diffusion (extracellular to periplasm), EC 3.6.3.8
   Calcium [extracellular] => Calcium [cytoplasm]
   Rhea 29671, 29672; MetaNetX MNXR96436

1180. Ca ATPase
   ATP [cytoplasm] + Calcium [cytoplasm] + H2O [cytoplasm] => ADP [cytoplasm] + Calcium [extracellular] + H+ [extracellular] + Orthophosphate [cytoplasm]
   Genes: Atp2b3

1181. Calcium / sodium antiporter (1:3), reversible (reversible)
   Calcium [extracellular] + 3 Sodium [cytoplasm] => Calcium [cytoplasm] + 3 Sodium [extracellular]
   Genes: Slc8a3
   MetaNetX MNXR96461

1182. Ca ATPase
   ATP [cytoplasm] + Calcium [cytoplasm] + H2O [cytoplasm] => ADP [cytoplasm] + Calcium [extracellular] + H+ [extracellular] + Orthophosphate [cytoplasm]
   Genes: Atp2b2

1183. Calcium / sodium antiporter (1:3), reversible (reversible)
   Calcium [extracellular] + 3 Sodium [cytoplasm] => Calcium [cytoplasm] + 3 Sodium [extracellular]
   Genes: Slc8a1
   MetaNetX MNXR96461

1184. Ca ATPase
   ATP [cytoplasm] + Calcium [cytoplasm] + H2O [cytoplasm] => ADP [cytoplasm] + Calcium [extracellular] + H+ [extracellular] + Orthophosphate [cytoplasm]
   Genes: Atp2b1

1185. Calcium / sodium antiporter (1:3), reversible (reversible)
   Calcium [extracellular] + 3 Sodium [cytoplasm] => Calcium [cytoplasm] + 3 Sodium [extracellular]
   Genes: Slc8a2
   MetaNetX MNXR96461

1186. Ca ATPase
   ATP [cytoplasm] + Calcium [cytoplasm] + H2O [cytoplasm] => ADP [cytoplasm] + Calcium [extracellular] + H+ [extracellular] + Orthophosphate [cytoplasm]
   Genes: Atp2b4

1187. Transport of Homocarnosine (reversible)
   Calcium [extracellular] + H+ [cytoplasm] + Homocarnosine [extracellular] => Calcium [cytoplasm] + H+ [extracellular] + Homocarnosine [cytoplasm]

1188. Calcium / sodium antiporter (1:3), reversible
   Calcium [cytoplasm] + 3 Sodium [extracellular] => Calcium [extracellular] + 3 Sodium [cytoplasm]
   Genes: Slc8a3
   MetaNetX MNXR96461

1189. Na+/Ca2+-K+ exchange
   Calcium [extracellular] + Potassium [extracellular] + 4 Sodium [cytoplasm] => Calcium [cytoplasm] + Potassium [cytoplasm] + 4 Sodium [extracellular]
   Genes: Slc24a3
   MetaNetX MNXR101920

1190. Calcium / sodium antiporter (1:3), reversible
   Calcium [cytoplasm] + 3 Sodium [extracellular] => Calcium [extracellular] + 3 Sodium [cytoplasm]
   Genes: Slc8a1
   MetaNetX MNXR96461

1191. Na+/Ca2+-K+ exchange
   Calcium [extracellular] + Potassium [extracellular] + 4 Sodium [cytoplasm] => Calcium [cytoplasm] + Potassium [cytoplasm] + 4 Sodium [extracellular]
   Genes: Slc24a1
   MetaNetX MNXR101920

1192. Calcium / sodium antiporter (1:3), reversible
   Calcium [cytoplasm] + 3 Sodium [extracellular] => Calcium [extracellular] + 3 Sodium [cytoplasm]
   Genes: Slc8a2
   MetaNetX MNXR96461

1193. Na+/Ca2+-K+ exchange
   Calcium [extracellular] + Potassium [extracellular] + 4 Sodium [cytoplasm] => Calcium [cytoplasm] + Potassium [cytoplasm] + 4 Sodium [extracellular]
   Genes: Slc24a2
   MetaNetX MNXR101920

1194. Transport of Homocarnosine
   Calcium [cytoplasm] + H+ [extracellular] + Homocarnosine [cytoplasm] => Calcium [extracellular] + H+ [cytoplasm] + Homocarnosine [extracellular]

1195. Na+/Ca2+-NH4+ exchange
   Calcium [extracellular] + 4 Sodium [cytoplasm] + Ammonium [extracellular] => Calcium [cytoplasm] + 4 Sodium [extracellular] + Ammonium [cytoplasm]
   Genes: Slc24a1
   MetaNetX MNXR101921

1196. Na+/Ca2+-K+ exchange (reversible)
   Calcium [cytoplasm] + Potassium [cytoplasm] + 4 Sodium [extracellular] => Calcium [extracellular] + Potassium [extracellular] + 4 Sodium [cytoplasm]
   Genes: Slc24a4
   MetaNetX MNXR101920

1197. Na+/Ca2+-NH4+ exchange
   Calcium [extracellular] + 4 Sodium [cytoplasm] + Ammonium [extracellular] => Calcium [cytoplasm] + 4 Sodium [extracellular] + Ammonium [cytoplasm]
   Genes: Slc24a2
   MetaNetX MNXR101921

1198. Na+/Ca2+-K+ exchange (reversible)
   Calcium [cytoplasm] + Potassium [cytoplasm] + 4 Sodium [extracellular] => Calcium [extracellular] + Potassium [extracellular] + 4 Sodium [cytoplasm]
   Genes: Slc24a3
   MetaNetX MNXR101920

1199. Na+-K+-Cl- cotransport
   2 Chloride [extracellular] + Potassium [extracellular] + Sodium [extracellular] => 2 Chloride [cytoplasm] + Potassium [cytoplasm] + Sodium [cytoplasm]
   Genes: Slc12a1
   MetaNetX MNXR101968

1200. L-aspartate transport via Na, H symport and K antiport
   L-Aspartate [extracellular] + H+ [extracellular] + Potassium [cytoplasm] + 3 Sodium [extracellular] => L-Aspartate [cytoplasm] + H+ [cytoplasm] + Potassium [extracellular] + 3 Sodium [cytoplasm]
   Genes: Slc1a2
   MetaNetX MNXR96108

1201. Na+-K+-Cl- cotransport
   2 Chloride [extracellular] + Potassium [extracellular] + Sodium [extracellular] => 2 Chloride [cytoplasm] + Potassium [cytoplasm] + Sodium [cytoplasm]
   Genes: Slc12a2
   MetaNetX MNXR101968

1202. L-aspartate transport via Na, H symport and K antiport
   L-Aspartate [extracellular] + H+ [extracellular] + Potassium [cytoplasm] + 3 Sodium [extracellular] => L-Aspartate [cytoplasm] + H+ [cytoplasm] + Potassium [extracellular] + 3 Sodium [cytoplasm]
   Genes: Slc1a7
   MetaNetX MNXR96108

1203. Na+/K+ Exchanging ATPase, EC 3.6.3.9
   ATP [cytoplasm] + H2O [cytoplasm] + Potassium [extracellular] + Sodium [cytoplasm] => ADP [cytoplasm] + H+ [cytoplasm] + Potassium [cytoplasm] + Sodium [extracellular] + Orthophosphate [cytoplasm]
   Genes: Atp1b1 and Atp1a3
   Rhea 18353, 18354; MetaNetX MNXR102074

1204. Glutamate transport via Na, H symport and K antiport
   L-Glutamate [extracellular] + H+ [extracellular] + Potassium [cytoplasm] + 3 Sodium [extracellular] => L-Glutamate [cytoplasm] + H+ [cytoplasm] + Potassium [extracellular] + 3 Sodium [cytoplasm]
   Genes: Slc1a6
   MetaNetX MNXR100302

1205. L-cystine/L-glutamate exchanger
   L-Cystine [extracellular] + L-Glutamate [cytoplasm] => L-Cystine [cytoplasm] + L-Glutamate [extracellular]
   Genes: Slc7a11 and Slc3a2
   MetaNetX MNXR97013

1206. Glutamate intake by system ASCT-1 transporter
   L-Glutamate [extracellular] + Sodium [extracellular] + L-Proline [cytoplasm] => L-Glutamate [cytoplasm] + Sodium [cytoplasm] + L-Proline [extracellular]
   Genes: Slc1a4
   MetaNetX MNXR100286

1207. L-glutamate secretion via secretory vesicle (ATP driven), EC 3.6.3.21
   ATP [cytoplasm] + L-Glutamate [cytoplasm] + H2O [cytoplasm] => ADP [cytoplasm] + L-Glutamate [extracellular] + H+ [cytoplasm] + Orthophosphate [cytoplasm]
   Genes: Slc17a6
   Rhea 29035, 29036; MetaNetX MNXR100297

1208. Na+/glutamate symport
   L-Glutamate [extracellular] + Sodium [extracellular] => L-Glutamate [cytoplasm] + Sodium [cytoplasm]
   Genes: Slc38a3
   Rhea 29031, 29032; MetaNetX MNXR100285

1209. L-glutamate secretion via secretory vesicle (ATP driven), EC 3.6.3.21
   ATP [cytoplasm] + L-Glutamate [cytoplasm] + H2O [cytoplasm] => ADP [cytoplasm] + L-Glutamate [extracellular] + H+ [cytoplasm] + Orthophosphate [cytoplasm]
   Genes: Slc17a8
   Rhea 29035, 29036; MetaNetX MNXR100297

1210. Glutamate transport via Na, H symport and K antiport
   L-Glutamate [extracellular] + H+ [extracellular] + Potassium [cytoplasm] + 3 Sodium [extracellular] => L-Glutamate [cytoplasm] + H+ [cytoplasm] + Potassium [extracellular] + 3 Sodium [cytoplasm]
   Genes: Slc1a1
   MetaNetX MNXR100302

1211. L-glutamate secretion via secretory vesicle (ATP driven), EC 3.6.3.21
   ATP [cytoplasm] + L-Glutamate [cytoplasm] + H2O [cytoplasm] => ADP [cytoplasm] + L-Glutamate [extracellular] + H+ [cytoplasm] + Orthophosphate [cytoplasm]
   Genes: Slc17a7
   Rhea 29035, 29036; MetaNetX MNXR100297

1212. Glutamate transport via Na, H symport and K antiport
   L-Glutamate [extracellular] + H+ [extracellular] + Potassium [cytoplasm] + 3 Sodium [extracellular] => L-Glutamate [cytoplasm] + H+ [cytoplasm] + Potassium [extracellular] + 3 Sodium [cytoplasm]
   Genes: Slc1a3
   MetaNetX MNXR100302

1213. Orotate-Glutamate Antiport
   L-Glutamate [cytoplasm] + Orotate [extracellular] => L-Glutamate [extracellular] + Orotate [cytoplasm]
   Genes: Slc22a7
   MetaNetX MNXR102228

1214. Glutamate transport via Na, H symport and K antiport
   L-Glutamate [extracellular] + H+ [extracellular] + Potassium [cytoplasm] + 3 Sodium [extracellular] => L-Glutamate [cytoplasm] + H+ [cytoplasm] + Potassium [extracellular] + 3 Sodium [cytoplasm]
   Genes: Slc1a2
   MetaNetX MNXR100302

1215. Na+/K+ Exchanging ATPase, EC 3.6.3.9
   ATP [cytoplasm] + H2O [cytoplasm] + Potassium [extracellular] + Sodium [cytoplasm] => ADP [cytoplasm] + H+ [cytoplasm] + Potassium [cytoplasm] + Sodium [extracellular] + Orthophosphate [cytoplasm]
   Genes: Atp1a4 and Atp1b4
   Rhea 18353, 18354; MetaNetX MNXR102074

1216. Glutamate transport via Na, H symport and K antiport
   L-Glutamate [extracellular] + H+ [extracellular] + Potassium [cytoplasm] + 3 Sodium [extracellular] => L-Glutamate [cytoplasm] + H+ [cytoplasm] + Potassium [extracellular] + 3 Sodium [cytoplasm]
   Genes: Slc1a7
   MetaNetX MNXR100302

1217. Na+/K+ Exchanging ATPase, EC 3.6.3.9
   ATP [cytoplasm] + H2O [cytoplasm] + Potassium [extracellular] + Sodium [cytoplasm] => ADP [cytoplasm] + H+ [cytoplasm] + Potassium [cytoplasm] + Sodium [extracellular] + Orthophosphate [cytoplasm]
   Genes: Atp1b1 and Atp1a2
   Rhea 18353, 18354; MetaNetX MNXR102074

1218. Potassium transport via uniport (facilitated diffusion)
   Potassium [cytoplasm] => Potassium [extracellular]
   Genes: Kcnj8 and Abcc8
   Rhea 29463, 29464; MetaNetX MNXR100950

1219. Na+/K+ Exchanging ATPase, EC 3.6.3.9
   ATP [cytoplasm] + H2O [cytoplasm] + Potassium [extracellular] + Sodium [cytoplasm] => ADP [cytoplasm] + H+ [cytoplasm] + Potassium [cytoplasm] + Sodium [extracellular] + Orthophosphate [cytoplasm]
   Genes: Atp1a2 and Atp1b4
   Rhea 18353, 18354; MetaNetX MNXR102074

1220. Potassium transport via uniport (facilitated diffusion)
   Potassium [cytoplasm] => Potassium [extracellular]
   Genes: Kcnj8 and Abcc9
   Rhea 29463, 29464; MetaNetX MNXR100950

1221. Na+/K+ Exchanging ATPase, EC 3.6.3.9
   ATP [cytoplasm] + H2O [cytoplasm] + Potassium [extracellular] + Sodium [cytoplasm] => ADP [cytoplasm] + H+ [cytoplasm] + Potassium [cytoplasm] + Sodium [extracellular] + Orthophosphate [cytoplasm]
   Genes: Atp1b3 and Atp1a1
   Rhea 18353, 18354; MetaNetX MNXR102074

1222. Potassium transport via uniport (facilitated diffusion)
   Potassium [cytoplasm] => Potassium [extracellular]
   Genes: Kcnj11 and Abcc8
   Rhea 29463, 29464; MetaNetX MNXR100950

1223. Na+/K+ Exchanging ATPase, EC 3.6.3.9
   ATP [cytoplasm] + H2O [cytoplasm] + Potassium [extracellular] + Sodium [cytoplasm] => ADP [cytoplasm] + H+ [cytoplasm] + Potassium [cytoplasm] + Sodium [extracellular] + Orthophosphate [cytoplasm]
   Genes: Atp1b1 and Atp1a4
   Rhea 18353, 18354; MetaNetX MNXR102074

1224. Potassium transport via uniport (facilitated diffusion)
   Potassium [cytoplasm] => Potassium [extracellular]
   Genes: Kcnj11 and Abcc9
   Rhea 29463, 29464; MetaNetX MNXR100950

1225. Na+/K+ Exchanging ATPase, EC 3.6.3.9
   ATP [cytoplasm] + H2O [cytoplasm] + Potassium [extracellular] + Sodium [cytoplasm] => ADP [cytoplasm] + H+ [cytoplasm] + Potassium [cytoplasm] + Sodium [extracellular] + Orthophosphate [cytoplasm]
   Genes: Atp1b2 and Atp1a3
   Rhea 18353, 18354; MetaNetX MNXR102074

1226. Potassium transport out via proton antiport
   H+ [extracellular] + Potassium [cytoplasm] => H+ [cytoplasm] + Potassium [extracellular]
   Rhea 29467, 29468; MetaNetX MNXR100939

1227. Na+/K+ Exchanging ATPase, EC 3.6.3.9
   ATP [cytoplasm] + H2O [cytoplasm] + Potassium [extracellular] + Sodium [cytoplasm] => ADP [cytoplasm] + H+ [cytoplasm] + Potassium [cytoplasm] + Sodium [extracellular] + Orthophosphate [cytoplasm]
   Genes: Atp1b2 and Atp1a1
   Rhea 18353, 18354; MetaNetX MNXR102074

1228. Na+/Ca2+-K+ exchange (reversible)
   Calcium [cytoplasm] + Potassium [cytoplasm] + 4 Sodium [extracellular] => Calcium [extracellular] + Potassium [extracellular] + 4 Sodium [cytoplasm]
   Genes: Slc24a1
   MetaNetX MNXR101920

1229. Na+/K+ Exchanging ATPase, EC 3.6.3.9
   ATP [cytoplasm] + H2O [cytoplasm] + Potassium [extracellular] + Sodium [cytoplasm] => ADP [cytoplasm] + H+ [cytoplasm] + Potassium [cytoplasm] + Sodium [extracellular] + Orthophosphate [cytoplasm]
   Genes: Atp1b2 and Atp1a2
   Rhea 18353, 18354; MetaNetX MNXR102074

1230. Na+/Ca2+-K+ exchange (reversible)
   Calcium [cytoplasm] + Potassium [cytoplasm] + 4 Sodium [extracellular] => Calcium [extracellular] + Potassium [extracellular] + 4 Sodium [cytoplasm]
   Genes: Slc24a2
   MetaNetX MNXR101920

1231. Na+/K+ Exchanging ATPase, EC 3.6.3.9
   ATP [cytoplasm] + H2O [cytoplasm] + Potassium [extracellular] + Sodium [cytoplasm] => ADP [cytoplasm] + H+ [cytoplasm] + Potassium [cytoplasm] + Sodium [extracellular] + Orthophosphate [cytoplasm]
   Genes: Atp1b1 and Atp1a1
   Rhea 18353, 18354; MetaNetX MNXR102074

1232. SRTNt6 LPAREN 2 RPAREN r
   2 Potassium [cytoplasm] + 2 Sodium [extracellular] + Serotonin [extracellular] => 2 Potassium [extracellular] + 2 Sodium [cytoplasm] + Serotonin [cytoplasm]
   Genes: Slc6a4
   MetaNetX MNXR104537

1233. Na+/K+ Exchanging ATPase, EC 3.6.3.9
   ATP [cytoplasm] + H2O [cytoplasm] + Potassium [extracellular] + Sodium [cytoplasm] => ADP [cytoplasm] + H+ [cytoplasm] + Potassium [cytoplasm] + Sodium [extracellular] + Orthophosphate [cytoplasm]
   Genes: Atp1b4 and Atp1a1
   Rhea 18353, 18354; MetaNetX MNXR102074

1234. SRTNt6 LPAREN 2 RPAREN r (reversible)
   2 Potassium [extracellular] + 2 Sodium [cytoplasm] + Serotonin [cytoplasm] => 2 Potassium [cytoplasm] + 2 Sodium [extracellular] + Serotonin [extracellular]
   Genes: Slc6a4
   MetaNetX MNXR104537

1235. HMR 9612
   Sodium [extracellular] + Serotonin [extracellular] => Sodium [cytoplasm] + Serotonin [cytoplasm]

1236. Serotonin Transport by Ent4 (reversible)
   H+ [cytoplasm] + Serotonin [cytoplasm] => H+ [extracellular] + Serotonin [extracellular]
   Genes: Slc29a4

1237. Serotonin Transport by Ent4
   H+ [extracellular] + Serotonin [extracellular] => H+ [cytoplasm] + Serotonin [cytoplasm]
   Genes: Slc29a4

1238. Serotonin uniport (reversible)
   Serotonin [cytoplasm] => Serotonin [extracellular]
   Genes: Slc22a1
   MetaNetX MNXR104538

1239. Serotonin uniport
   Serotonin [extracellular] => Serotonin [cytoplasm]
   Genes: Slc22a1
   MetaNetX MNXR104538

1240. Serotonin uniport (reversible)
   Serotonin [cytoplasm] => Serotonin [extracellular]
   Genes: Slc22a2
   MetaNetX MNXR104538

1241. Serotonin uniport
   Serotonin [extracellular] => Serotonin [cytoplasm]
   Genes: Slc22a2
   MetaNetX MNXR104538

1242. Resistance-Nodulation-Cell Division (RND) TCDB:2.A.60.1.14 (reversible)
   Reduced Glutathione [extracellular] + Bicarbonate [extracellular] + Serotonin [cytoplasm] => Reduced Glutathione [cytoplasm] + Bicarbonate [cytoplasm] + Serotonin [extracellular]
   Genes: Slco1a5
   MetaNetX MNXR106207

1243. Resistance-Nodulation-Cell Division (RND) TCDB:2.A.60.1.14
   Reduced Glutathione [cytoplasm] + Bicarbonate [cytoplasm] + Taurocholic acid [extracellular] => Reduced Glutathione [extracellular] + Bicarbonate [extracellular] + Taurocholic acid [cytoplasm]
   Genes: Slco1a5
   MetaNetX MNXR106038

1244. Resistance-Nodulation-Cell Division (RND) TCDB:2.A.60.1.14 (reversible)
   Taurolithocholate [cytoplasm] + Reduced Glutathione [extracellular] + Bicarbonate [extracellular] => Taurolithocholate [extracellular] + Reduced Glutathione [cytoplasm] + Bicarbonate [cytoplasm]
   Genes: Slco1a5
   MetaNetX MNXR106041

1245. Glycoside-Pentoside-Hexuronide (GPH):Cation Symporter TCDB:2.A.28.1.1
   Taurolithocholate [extracellular] + 2 Sodium [extracellular] => Taurolithocholate [cytoplasm] + 2 Sodium [cytoplasm]
   Genes: Slc10a1
   MetaNetX MNXR105481

1246. Resistance-Nodulation-Cell Division (RND) TCDB:2.A.60.1.14
   Taurolithocholate [extracellular] + Reduced Glutathione [cytoplasm] + Bicarbonate [cytoplasm] => Taurolithocholate [cytoplasm] + Reduced Glutathione [extracellular] + Bicarbonate [extracellular]
   Genes: Slco1a5
   MetaNetX MNXR106041

1247. Resistance-Nodulation-Cell Division (RND) TCDB:2.A.60.1.14 (reversible)
   Glycolithocholate [cytoplasm] + Reduced Glutathione [extracellular] + Bicarbonate [extracellular] => Glycolithocholate [extracellular] + Reduced Glutathione [cytoplasm] + Bicarbonate [cytoplasm]
   Genes: Slco1a5
   MetaNetX MNXR106042

1248. Glycoside-Pentoside-Hexuronide (GPH):Cation Symporter TCDB:2.A.28.1.1
   Glycolithocholate [extracellular] + 2 Sodium [extracellular] => Glycolithocholate [cytoplasm] + 2 Sodium [cytoplasm]
   Genes: Slc10a1
   MetaNetX MNXR105482

1249. Resistance-Nodulation-Cell Division (RND) TCDB:2.A.60.1.14
   Glycolithocholate [extracellular] + Reduced Glutathione [cytoplasm] + Bicarbonate [cytoplasm] => Glycolithocholate [cytoplasm] + Reduced Glutathione [extracellular] + Bicarbonate [extracellular]
   Genes: Slco1a5
   MetaNetX MNXR106042

1250. Resistance-Nodulation-Cell Division (RND) TCDB:2.A.60.1.14 (reversible)
   Sulfoglycolithocholate [cytoplasm] + Reduced Glutathione [extracellular] + Bicarbonate [extracellular] => Sulfoglycolithocholate [extracellular] + Reduced Glutathione [cytoplasm] + Bicarbonate [cytoplasm]
   Genes: Slco1a5
   MetaNetX MNXR106046

1251. Resistance-Nodulation-Cell Division (RND) TCDB:2.A.60.1.14
   Sulfoglycolithocholate [extracellular] + Reduced Glutathione [cytoplasm] + Bicarbonate [cytoplasm] => Sulfoglycolithocholate [cytoplasm] + Reduced Glutathione [extracellular] + Bicarbonate [extracellular]
   Genes: Slco1a5
   MetaNetX MNXR106046

1252. Resistance-Nodulation-Cell Division (RND) TCDB:2.A.60.1.14 (reversible)
   Sulfotaurolithocholate [cytoplasm] + Reduced Glutathione [extracellular] + Bicarbonate [extracellular] => Sulfotaurolithocholate [extracellular] + Reduced Glutathione [cytoplasm] + Bicarbonate [cytoplasm]
   Genes: Slco1a5
   MetaNetX MNXR106047

1253. HMR 9621
   Sulfotaurolithocholate [extracellular] + Sodium [extracellular] => Sulfotaurolithocholate [cytoplasm] + Sodium [cytoplasm]
   Genes: Slc10a6

1254. Resistance-Nodulation-Cell Division (RND) TCDB:2.A.60.1.14
   Sulfotaurolithocholate [extracellular] + Reduced Glutathione [cytoplasm] + Bicarbonate [cytoplasm] => Sulfotaurolithocholate [cytoplasm] + Reduced Glutathione [extracellular] + Bicarbonate [extracellular]
   Genes: Slco1a5
   MetaNetX MNXR106047

1255. Resistance-Nodulation-Cell Division (RND) TCDB:2.A.60.1.14 (reversible)
   Reduced Glutathione [extracellular] + Bicarbonate [extracellular] + L-Thyroxine [cytoplasm] => Reduced Glutathione [cytoplasm] + Bicarbonate [cytoplasm] + L-Thyroxine [extracellular]
   Genes: Slco1a5
   MetaNetX MNXR106091

1256. Resistance-Nodulation-Cell Division (RND) TCDB:2.A.60.1.14
   Reduced Glutathione [cytoplasm] + Bicarbonate [cytoplasm] + Taurochenodeoxycholate [extracellular] => Reduced Glutathione [extracellular] + Bicarbonate [extracellular] + Taurochenodeoxycholate [cytoplasm]
   Genes: Slco1a5
   MetaNetX MNXR106039

1257. Resistance-Nodulation-Cell Division (RND) TCDB:2.A.60.1.14 (reversible)
   Reduced Glutathione [extracellular] + Bicarbonate [extracellular] + 3,3,5-Triiodo-L-Thyronine [cytoplasm] => Reduced Glutathione [cytoplasm] + Bicarbonate [cytoplasm] + 3,3,5-Triiodo-L-Thyronine [extracellular]
   Genes: Slco1a5
   MetaNetX MNXR106092

1258. Resistance-Nodulation-Cell Division (RND) TCDB:2.A.60.1.14
   Ursodeoxycholate [extracellular] + Reduced Glutathione [cytoplasm] + Bicarbonate [cytoplasm] => Ursodeoxycholate [cytoplasm] + Reduced Glutathione [extracellular] + Bicarbonate [extracellular]
   Genes: Slco1a5
   MetaNetX MNXR106043

1259. Transport of Bile Acid, Ursodeoxycholate, Active Transport
   Ursodeoxycholate [cytoplasm] + ATP [cytoplasm] + H2O [cytoplasm] => Ursodeoxycholate [extracellular] + ADP [cytoplasm] + H+ [cytoplasm] + Orthophosphate [cytoplasm]
   Genes: Abcc3

1260. Ursodeoxycholic acid transport via sodium cotransport
   Ursodeoxycholate [extracellular] + 2 Sodium [extracellular] => Ursodeoxycholate [cytoplasm] + 2 Sodium [cytoplasm]
   Genes: Slc10a1

1261. Transport of Bile Acid, Ursodeoxycholate, Active Transport
   Ursodeoxycholate [cytoplasm] + ATP [cytoplasm] + H2O [cytoplasm] => Ursodeoxycholate [extracellular] + ADP [cytoplasm] + H+ [cytoplasm] + Orthophosphate [cytoplasm]
   Genes: Abcb11

1262. Ursodeoxycholic acid transport via sodium cotransport
   Ursodeoxycholate [extracellular] + 2 Sodium [extracellular] => Ursodeoxycholate [cytoplasm] + 2 Sodium [cytoplasm]
   Genes: Slc10a2

1263. Transport of Bile Acid, Ursodeoxycholate, Active Transport
   Ursodeoxycholate [cytoplasm] + ATP [cytoplasm] + H2O [cytoplasm] => Ursodeoxycholate [extracellular] + ADP [cytoplasm] + H+ [cytoplasm] + Orthophosphate [cytoplasm]
   Genes: Abcc2

1264. Ursodeoxycholic acid transport via bicarbonate countertransport
   Ursodeoxycholate [extracellular] + Bicarbonate [cytoplasm] => Ursodeoxycholate [cytoplasm] + Bicarbonate [extracellular]
   Genes: Slco1b2

1265. Transport of Bile Acid, Ursodeoxycholate, Active Transport
   Ursodeoxycholate [cytoplasm] + ATP [cytoplasm] + H2O [cytoplasm] => Ursodeoxycholate [extracellular] + ADP [cytoplasm] + H+ [cytoplasm] + Orthophosphate [cytoplasm]
   Genes: Abcc4

1266. Ursodeoxycholic acid transport via bicarbonate countertransport
   Ursodeoxycholate [extracellular] + Bicarbonate [cytoplasm] => Ursodeoxycholate [cytoplasm] + Bicarbonate [extracellular]
   Genes: Slco2b1

1267. Ursodeoxycholic acid transport via bicarbonate countertransport (reversible)
   Ursodeoxycholate [cytoplasm] + Bicarbonate [extracellular] => Ursodeoxycholate [extracellular] + Bicarbonate [cytoplasm]
   Genes: Slco1b2

1268. Ursodeoxycholic acid transport via bicarbonate countertransport
   Ursodeoxycholate [extracellular] + Bicarbonate [cytoplasm] => Ursodeoxycholate [cytoplasm] + Bicarbonate [extracellular]
   Genes: Slc51b

1269. Ursodeoxycholic acid transport via bicarbonate countertransport (reversible)
   Ursodeoxycholate [cytoplasm] + Bicarbonate [extracellular] => Ursodeoxycholate [extracellular] + Bicarbonate [cytoplasm]
   Genes: Slco2b1

1270. Ursodeoxycholic acid transport via bicarbonate countertransport
   Ursodeoxycholate [extracellular] + Bicarbonate [cytoplasm] => Ursodeoxycholate [cytoplasm] + Bicarbonate [extracellular]
   Genes: Slc51a

1271. Ursodeoxycholic acid transport via bicarbonate countertransport (reversible)
   Ursodeoxycholate [cytoplasm] + Bicarbonate [extracellular] => Ursodeoxycholate [extracellular] + Bicarbonate [cytoplasm]
   Genes: Slc51b

1272. Resistance-Nodulation-Cell Division (RND) TCDB:2.A.60.1.14
   Ursodeoxycholate [extracellular] + Glutathionyl-Leuc4 [cytoplasm] + Bicarbonate [cytoplasm] => Ursodeoxycholate [cytoplasm] + Glutathionyl-Leuc4 [extracellular] + Bicarbonate [extracellular]
   Genes: Slco1a5
   MetaNetX MNXR106072

1273. Ursodeoxycholic acid transport via bicarbonate countertransport (reversible)
   Ursodeoxycholate [cytoplasm] + Bicarbonate [extracellular] => Ursodeoxycholate [extracellular] + Bicarbonate [cytoplasm]
   Genes: Slc51a

1274. Resistance-Nodulation-Cell Division (RND) TCDB:2.A.60.1.14
   Ursodeoxycholate [extracellular] + 1-(S-Glutathionyl)-2,4-Dinitrobenzene [cytoplasm] + Bicarbonate [cytoplasm] => Ursodeoxycholate [cytoplasm] + 1-(S-Glutathionyl)-2,4-Dinitrobenzene [extracellular] + Bicarbonate [extracellular]
   Genes: Slco1a5
   MetaNetX MNXR106073

1275. Bicarbonate transport (Na/HCO3 1:3 cotransport)
   3 Bicarbonate [extracellular] + Sodium [extracellular] => 3 Bicarbonate [cytoplasm] + Sodium [cytoplasm]
   Genes: Slc4a5
   MetaNetX MNXR94894

1276. Coprostanol transport via bicarbonate countertransport
   Coprostanol [extracellular] + Bicarbonate [cytoplasm] => Coprostanol [cytoplasm] + Bicarbonate [extracellular]
   Genes: Slco1b2

1277. Coprostanol ABC bile acid transporter
   ATP [cytoplasm] + Coprostanol [cytoplasm] + H2O [cytoplasm] => ADP [cytoplasm] + Coprostanol [extracellular] + H+ [cytoplasm] + Orthophosphate [cytoplasm]
   Genes: Abcc3

1278. Coprostanol transport via sodium cotransport
   Coprostanol [extracellular] + 2 Sodium [extracellular] => Coprostanol [cytoplasm] + 2 Sodium [cytoplasm]
   Genes: Slc10a1

1279. Coprostanol ABC bile acid transporter
   ATP [cytoplasm] + Coprostanol [cytoplasm] + H2O [cytoplasm] => ADP [cytoplasm] + Coprostanol [extracellular] + H+ [cytoplasm] + Orthophosphate [cytoplasm]
   Genes: Abcb11

1280. Coprostanol transport via sodium cotransport
   Coprostanol [extracellular] + 2 Sodium [extracellular] => Coprostanol [cytoplasm] + 2 Sodium [cytoplasm]
   Genes: Slc10a2

1281. Coprostanol ABC bile acid transporter
   ATP [cytoplasm] + Coprostanol [cytoplasm] + H2O [cytoplasm] => ADP [cytoplasm] + Coprostanol [extracellular] + H+ [cytoplasm] + Orthophosphate [cytoplasm]
   Genes: Abcc2

1282. Coprostanol transport via bicarbonate countertransport
   Coprostanol [extracellular] + Bicarbonate [cytoplasm] => Coprostanol [cytoplasm] + Bicarbonate [extracellular]
   Genes: Slco2b1

1283. Coprostanol ABC bile acid transporter
   ATP [cytoplasm] + Coprostanol [cytoplasm] + H2O [cytoplasm] => ADP [cytoplasm] + Coprostanol [extracellular] + H+ [cytoplasm] + Orthophosphate [cytoplasm]
   Genes: Abcc4

1284. Coprostanol transport via bicarbonate countertransport
   Coprostanol [extracellular] + Bicarbonate [cytoplasm] => Coprostanol [cytoplasm] + Bicarbonate [extracellular]
   Genes: Slc51b

1285. Coprostanol transport via bicarbonate countertransport (reversible)
   Coprostanol [cytoplasm] + Bicarbonate [extracellular] => Coprostanol [extracellular] + Bicarbonate [cytoplasm]
   Genes: Slco1b2

1286. Coprostanol transport via bicarbonate countertransport
   Coprostanol [extracellular] + Bicarbonate [cytoplasm] => Coprostanol [cytoplasm] + Bicarbonate [extracellular]
   Genes: Slc51a

1287. Coprostanol transport via bicarbonate countertransport (reversible)
   Coprostanol [cytoplasm] + Bicarbonate [extracellular] => Coprostanol [extracellular] + Bicarbonate [cytoplasm]
   Genes: Slco2b1

1288. Deoxycholic acid 3-sulfate transport via bicarbonate countertransport
   Deoxycholic acid 3-sulfate [extracellular] + Bicarbonate [cytoplasm] => Deoxycholic acid 3-sulfate [cytoplasm] + Bicarbonate [extracellular]
   Genes: Slco1b2

1289. Deoxycholic acid 3-sulfate ABC bile acid transporter
   ATP [cytoplasm] + Deoxycholic acid 3-sulfate [cytoplasm] + H2O [cytoplasm] => ADP [cytoplasm] + Deoxycholic acid 3-sulfate [extracellular] + H+ [cytoplasm] + Orthophosphate [cytoplasm]
   Genes: Abcc3

1290. Deoxycholic acid 3-sulfate transport via bicarbonate countertransport
   Deoxycholic acid 3-sulfate [extracellular] + Bicarbonate [cytoplasm] => Deoxycholic acid 3-sulfate [cytoplasm] + Bicarbonate [extracellular]
   Genes: Slco2b1

1291. Deoxycholic acid 3-sulfate ABC bile acid transporter
   ATP [cytoplasm] + Deoxycholic acid 3-sulfate [cytoplasm] + H2O [cytoplasm] => ADP [cytoplasm] + Deoxycholic acid 3-sulfate [extracellular] + H+ [cytoplasm] + Orthophosphate [cytoplasm]
   Genes: Abcc4

1292. Deoxycholic acid 3-sulfate ABC bile acid transporter
   ATP [cytoplasm] + Deoxycholic acid 3-sulfate [cytoplasm] + H2O [cytoplasm] => ADP [cytoplasm] + Deoxycholic acid 3-sulfate [extracellular] + H+ [cytoplasm] + Orthophosphate [cytoplasm]
   Genes: Abcc2

1293. Deoxycholic acid 3-sulfate ABC bile acid transporter
   ATP [cytoplasm] + Deoxycholic acid 3-sulfate [cytoplasm] + H2O [cytoplasm] => ADP [cytoplasm] + Deoxycholic acid 3-sulfate [extracellular] + H+ [cytoplasm] + Orthophosphate [cytoplasm]
   Genes: Abcg2

1294. Deoxycholic acid 3-sulfate transport via bicarbonate countertransport (reversible)
   Deoxycholic acid 3-sulfate [cytoplasm] + Bicarbonate [extracellular] => Deoxycholic acid 3-sulfate [extracellular] + Bicarbonate [cytoplasm]
   Genes: Slco1b2

Subsystem: Transport, extracellular